A KEGG organism pathway
Organism: Pedobacter sp. PACM 27299 (Prokaryotes > Bacteria > Bacteroidota > Pedobacter)
Projected from a reference pathway through KEGG orthologs, so not all of it need apply to this organism.

## Reactions
beta-Alanine => Pantothenate. ATP + (R)-Pantoate + beta-Alanine <=> AMP + Diphosphate + Pantothenate (R02473, EC 6.3.2.1). Catalysed by pantoate--beta-alanine ligase: AQ505_25450.
L-Aspartate => beta-Alanine. L-Aspartate <=> beta-Alanine + CO2 (R00489, EC 4.1.1.11). Catalysed by aspartate 1-decarboxylase: AQ505_25445.
3-Aminopropanal => beta-Alanine. 3-Aminopropanal + NAD+ + H2O <=> beta-Alanine + NADH + H+ (R00904, EC 1.2.1.3). Catalysed by aldehyde dehydrogenase (NAD+): AQ505_00595, AQ505_18645.
4-Aminobutyraldehyde => 4-Aminobutanoate. 4-Aminobutyraldehyde + NAD+ + H2O <=> 4-Aminobutanoate + NADH + H+ (R02549, EC 1.2.1.3). Catalysed by aldehyde dehydrogenase (NAD+): AQ505_00595, AQ505_18645.

Name of this pathway: beta-Alanine metabolism - Pedobacter sp. PACM 27299
KEGG pathway pep00410
Class: Metabolism > Metabolism of other amino acids
